One subsystem of EMBL GEMs Lactobacillus rapi DSM 19907 JCM 15042, a genome-scale metabolic model of Lactobacillus rapi DSM 19907 JCM 15042: 14 reactions and 9 genes.
The model file names no subsystems; reactions are grouped by the subsystem or pathway that their identifiers have in BiGG, VMH, KEGG or MetaCyc, so a group may be only a fragment of its pathway.

reaction | equation | compartment | EC | gene rule | PMID
Acetolactate synthase | H+ + 2 Pyruvate → (S)-2-Acetolactate + CO2 | cytosol | 2.2.1.6 | WP_056981874.1 | -
Dihydroxy-acid dehydratase (2,3-dihydroxy-3-methylbutanoate) | (R)-2,3-Dihydroxy-3-methylbutanoate → 3-Methyl-2-oxobutanoate + H2O | cytosol | 4.2.1.9 | WP_056983343.1 | -
2-isopropylmalate synthase | 3-Methyl-2-oxobutanoate + Acetyl-CoA + H2O → 3-Carboxy-3-hydroxy-4-methylpentanoate + CoA + H+ | cytosol | 2.3.3.13 | WP_056982437.1 | -
2-isopropylmalate hydratase | 2-Isopropylmaleate + H2O ⇌ 3-Carboxy-3-hydroxy-4-methylpentanoate | cytosol | 4.2.1.33 | WP_054748729.1 and WP_056982439.1 | -
Valine transaminase | 2-Oxoglutarate + L-Valine ⇌ 3-Methyl-2-oxobutanoate + L-Glutamate | cytosol | 2.6.1.6 | WP_056981035.1 | -
Isoleucine transaminase | 2-Oxoglutarate + L-Isoleucine ⇌ (S)-3-Methyl-2-oxopentanoate + L-Glutamate | cytosol | 2.6.1.42 | WP_056981035.1 | -
Leucine transaminase | 2-Oxoglutarate + L-Leucine ⇌ 4-Methyl-2-oxopentanoate + L-Glutamate | cytosol | 2.6.1.67 | WP_056981035.1 | -
3-isopropylmalate dehydrogenase | 3-Carboxy-2-hydroxy-4-methylpentanoate + NAD+ → 3-Carboxy-4-methyl-2-oxopentanoate + H+ + NADH | cytosol | 1.1.1.85 | WP_054748726.1 | -
2-Oxo-4-methyl-3-carboxypentanoate decarboxylation | 3-Carboxy-4-methyl-2-oxopentanoate + H+ → 4-Methyl-2-oxopentanoate + CO2 | cytosol | 1.1.1.85 | WP_054748726.1 (can also be spontaneous) | -
3-isopropylmalate dehydratase | 3-Carboxy-2-hydroxy-4-methylpentanoate ⇌ 2-Isopropylmaleate + H2O | cytosol | 4.2.1.33 | WP_054748729.1 and WP_056982439.1 | -
L-threonine deaminase | L-Threonine → 2-Oxobutanoate + Ammonium | cytosol | 4.3.1.19 | WP_056983342.1 | -
2-aceto-2-hydroxybutanoate synthase | 2-Oxobutanoate + H+ + Pyruvate → (S)-2-Aceto-2-hydroxybutanoate + CO2 | cytosol | 2.2.1.6 | WP_056981874.1 | -
Ketol-acid reductoisomerase (2-Acetolactate) | (S)-2-Aceto-2-hydroxybutanoate + H+ + NADPH ⇌ (R)-2,3-Dihydroxy-3-methylpentanoate + NADP+ | cytosol | 1.1.1.86 | WP_056982432.1 | -
Dihydroxy-acid dehydratase (2,3-dihydroxy-3-methylpentanoate) | (R)-2,3-Dihydroxy-3-methylpentanoate → (S)-3-Methyl-2-oxopentanoate + H2O | cytosol | 4.2.1.9 | WP_056983343.1 | -

Subsystem: Valine, leucine, and isoleucine metabolism